De Novo Triacylglycerol Biosynthesis TG(14:1(9Z)/20:0/20:3(8Z,11Z,14Z)) (SMP0064594, PW065604)

Organism: Mus musculus
Category: Metabolic

Description:
A triglyceride (TG, triacylglycerol, TAG, or triacylglyceride) is an ester derived from glycerol and three fatty acids. Triglycerides are the main constituents of body fat in humans and other animals, as well as vegetable fat. They are also present in the blood to enable the bidirectional transference of adipose fat and blood glucose from the liver, and are a major component of human skin oils (Wikipedia). De novo biosynthesis of triglycerides is also known as the phosphatidic acid pathway, and it is mainly associated with the liver and adipose tissue. All membrane-localized enzymes are coloured dark green in the image. First, dihydroxyacetone phosphate (or glycerone phosphate) from glycolysis is used by the cytosolic enzyme glycerol-3-phosphate dehydrogenase [NAD(+)] to synthesize sn-glycerol 3-phosphate. Second, the mitochondrial outer membrane enzyme glycerol-3-phosphate acyltransferase esterifies an acyl-group to the sn-1 position of sn-glycerol 3-phosphate to form 1-acyl-sn-glycerol 3-phosphate (lysophosphatidic acid or LPA). The next three steps are localized to the endoplasmic reticulum membrane. The enzyme 1-acyl-sn-glycerol-3-phosphate acyltransferase converts LPA into phosphatidic acid (1,2-diacyl-sn-glycerol 3-phosphate) by esterifying an acyl-group to the sn-2 position of the glycerol backbone. Next, magnesium-dependent phosphatidate phosphatase catalyzes the conversion of phosphatidic acid into diacylglycerol. Last, the enzyme diacylglycerol O-acyltransferase synthesizes triacylglycerol from diacylglycerol and a fatty acyl-CoA.

Steps:
1. NADH + Dihydroxyacetone phosphate + Hydrogen Ion => NAD + Glycerol 3-phosphate; catalysed by Glycerol-3-phosphate dehydrogenase [NAD(+)], cytoplasmic (Gpd1)
2. Myristoleoyl-CoA + Glycerol 3-phosphate => Coenzyme A + LPA(14:1(9Z)/0:0); catalysed by Glycerol-3-phosphate acyltransferase 1, mitochondrial (Gpam)
3. Transport: LPA(14:1(9Z)/0:0) [Mitochondrial Outer Membrane] => LPA(14:1(9Z)/0:0) [Endoplasmic Reticulum Membrane]
4. Eicosanoyl-CoA + LPA(14:1(9Z)/0:0) => Coenzyme A + PA(14:1(9Z)/20:0); catalysed by 1-acyl-sn-glycerol-3-phosphate acyltransferase beta (Agpat2)
5. PA(14:1(9Z)/20:0) + Water => DG(14:1(9Z)/20:0/0:0) + Phosphate; catalysed by Phosphatidate phosphatase LPIN1 (Lpin1)
6. DG(14:1(9Z)/20:0/0:0) + Dihomo-gamma-Linolenoyl-CoA => Coenzyme A + TG(14:1(9Z)/20:0/20:3(8Z,11Z,14Z)); catalysed by Diacylglycerol O-acyltransferase 1 (Dgat1)

Linked pathways:
Glycolysis via Dihydroxyacetone phosphate

Proteins:
Diacylglycerol O-acyltransferase 1 (Dgat1, Q9Z2A7); Glycerol-3-phosphate acyltransferase 1, mitochondrial (Gpam, Q61586); Phosphatidate phosphatase LPIN1 (Lpin1, Q91ZP3); 1-acyl-sn-glycerol-3-phosphate acyltransferase beta (Agpat2, Q8K3K7); Glycerol-3-phosphate dehydrogenase [NAD(+)], cytoplasmic (Gpd1, P13707)

Metabolites:
Coenzyme A; DG(14:1(9Z)/20:0/0:0); Dihomo-gamma-Linolenoyl-CoA; Dihydroxyacetone phosphate; Eicosanoyl-CoA; Glycerol 3-phosphate; Hydrogen Ion; LPA(14:1(9Z)/0:0); Myristoleoyl-CoA; NAD; NADH; PA(14:1(9Z)/20:0); Phosphate; TG(14:1(9Z)/20:0/20:3(8Z,11Z,14Z)); Water